# Microbial metabolism in diverse environments - Acetobacter vaccinii
KEGG pathway acek01120
Organism: Acetobacter vaccinii (Prokaryotes > Bacteria > Alphaproteobacteria > Acetobacter)
Derived from the reference map by orthology, which does not show that the pathway is active here.
Only part of this genome's gene assignments is listed here.
Class: Pathway map

Pentose phosphate pathway, oxidative phase, glucose-6P => ribulose-5P (module M00006, complete in this genome)
1. beta-D-Glucose 6-phosphate <=> D-Glucono-1,5-lactone 6-phosphate. beta-D-Glucose 6-phosphate + NADP+ <=> D-Glucono-1,5-lactone 6-phosphate + NADPH + H+ (R02736, EC 1.1.1.363, 1.1.1.49). Catalysed by glucose-6-phosphate 1-dehydrogenase: zwf (FLP30_08470). Alternatively: beta-D-Glucose 6-phosphate + NAD+ <=> D-Glucono-1,5-lactone 6-phosphate + NADH + H+ (R10907, EC 1.1.1.363). Catalysed by glucose-6-phosphate 1-dehydrogenase: zwf.
2. D-Glucono-1,5-lactone 6-phosphate <=> 6-Phospho-D-gluconate. D-Glucono-1,5-lactone 6-phosphate + H2O <=> 6-Phospho-D-gluconate (R02035, EC 3.1.1.31). Catalysed by 6-phosphogluconolactonase: pgl (FLP30_06450).
3. 6-Phospho-D-gluconate <=> D-Ribulose 5-phosphate. 6-Phospho-D-gluconate + NADP+ <=> D-Ribulose 5-phosphate + CO2 + NADPH + H+ (R01528, EC 1.1.1.44). Catalysed by 6-phosphogluconate dehydrogenase: gnd (FLP30_06455). Alternatively: 6-Phospho-D-gluconate + NAD+ <=> D-Ribulose 5-phosphate + CO2 + NADH + H+ (R10221, EC 1.1.1.343). Catalysed by 6-phosphogluconate dehydrogenase: gnd.

Phosphate acetyltransferase-acetate kinase pathway, acetyl-CoA => acetate (module M00579, complete in this genome)
1. Acetyl-CoA <=> Acetyl phosphate. Acetyl-CoA + Orthophosphate <=> CoA + Acetyl phosphate (R00230, EC 2.3.1.8). Catalysed by phosphate acetyltransferase: FLP30_02710.
2. Acetyl phosphate <=> Acetate. ATP + Acetate <=> ADP + Acetyl phosphate (R00315, EC 2.7.2.1). Catalysed by acetate kinase: FLP30_07730.

Assimilatory sulfate reduction, sulfate => H2S (module M00176, partly present)
1. Sulfate <=> Adenylyl sulfate. ATP + Sulfate <=> Diphosphate + Adenylyl sulfate (R00529, EC 2.7.7.4). Catalysed by bifunctional enzyme CysN/CysC: cysC (FLP30_12045); sulfate adenylyltransferase subunit 2: FLP30_12050.
2. Adenylyl sulfate <=> 3'-Phosphoadenylyl sulfate. ATP + Adenylyl sulfate <=> ADP + 3'-Phosphoadenylyl sulfate (R00509, EC 2.7.1.25). Catalysed by bifunctional enzyme CysN/CysC: cysC.
3. 3'-Phosphoadenylyl sulfate <=> Sulfite. Thioredoxin + 3'-Phosphoadenylyl sulfate <=> Thioredoxin disulfide + Sulfite + Adenosine 3',5'-bisphosphate (R02021, EC 1.8.4.8). Catalysed by phosphoadenosine phosphosulfate reductase: FLP30_12055.
4. Sulfite <=> Hydrogen sulfide. Reaction R00858 or R00859.

Further reactions
* Acetyl-CoA <=> Malonyl-CoA. ATP + Acetyl-CoA + HCO3- <=> ADP + Orthophosphate + Malonyl-CoA (R00742, EC 6.4.1.2). Catalysed by acetyl-CoA carboxylase, biotin carboxylase subunit: accC (FLP30_05395); acetyl-CoA carboxylase carboxyl transferase subunit beta: FLP30_04835; acetyl-CoA carboxylase biotin carboxyl carrier protein: accB (FLP30_05400).
* Succinate <=> Fumarate. Quinone + Succinate <=> Hydroquinone + Fumarate (R02164, EC 1.3.5.1). Catalysed by succinate dehydrogenase flavoprotein subunit: FLP30_03020; succinate dehydrogenase iron-sulfur subunit: FLP30_03015; succinate dehydrogenase cytochrome b subunit: sdhC (FLP30_03030); succinate dehydrogenase membrane anchor subunit: sdhD (FLP30_03025).
* Fumarate <=> (S)-Malate. (S)-Malate <=> Fumarate + H2O (R01082, EC 4.2.1.2). Catalysed by fumarate hydratase, class II: fumC (FLP30_12635).
* Pyruvate <=> Phosphoenolpyruvate. ATP + Pyruvate + Orthophosphate <=> AMP + Phosphoenolpyruvate + Diphosphate (R00206, EC 2.7.9.1). Catalysed by pyruvate, orthophosphate dikinase: FLP30_08350.
* Isocitrate <=> cis-Aconitate. Isocitrate <=> cis-Aconitate + H2O (R01900, EC 4.2.1.3). Catalysed by aconitate hydratase 2 / 2-methylisocitrate dehydratase: FLP30_11125; aconitate hydratase A / 2-methylisocitrate dehydratase: acnA (FLP30_05440).
* cis-Aconitate <=> Citrate. Citrate <=> cis-Aconitate + H2O (R01325, EC 4.2.1.3). Catalysed by aconitate hydratase 2 / 2-methylisocitrate dehydratase: FLP30_11125; aconitate hydratase A / 2-methylisocitrate dehydratase: acnA.
* Oxaloacetate + Acetyl-CoA <=> Citrate. Citrate + CoA <=> Acetyl-CoA + H2O + Oxaloacetate (R00351, EC 2.3.3.1, 2.3.3.5). Catalysed by citrate synthase: FLP30_12485; 2-methylcitrate synthase: prpC (FLP30_07390).
* 2-Oxoglutarate <=> L-Glutamate. L-Glutamate + NADP+ + H2O <=> 2-Oxoglutarate + Ammonia + NADPH + H+ (R00248, EC 1.4.1.13). Catalysed by glutamate synthase (NADPH) large chain: gltB (FLP30_07980); glutamate synthase (NADPH) small chain: FLP30_07975.
* 3-Phospho-D-glycerate <=> 3-Phospho-D-glyceroyl phosphate. ATP + 3-Phospho-D-glycerate <=> ADP + 3-Phospho-D-glyceroyl phosphate (R01512, EC 2.7.2.3). Catalysed by phosphoglycerate kinase: FLP30_05825.
* 3-Phospho-D-glyceroyl phosphate <=> D-Glyceraldehyde 3-phosphate. D-Glyceraldehyde 3-phosphate + Orthophosphate + NAD+ <=> 3-Phospho-D-glyceroyl phosphate + NADH + H+ (R01061, EC 1.2.1.12). Catalysed by glyceraldehyde 3-phosphate dehydrogenase (phosphorylating): gap (FLP30_05830).
* D-Glyceraldehyde 3-phosphate + Glycerone phosphate <=> D-Fructose 1,6-bisphosphate. D-Fructose 1,6-bisphosphate <=> Glycerone phosphate + D-Glyceraldehyde 3-phosphate (R01068, EC 4.1.2.13). Catalysed by fructose-bisphosphate aldolase, class I: FLP30_02545.
* D-Fructose 1,6-bisphosphate <=> D-Fructose 6-phosphate. D-Fructose 1,6-bisphosphate + H2O <=> D-Fructose 6-phosphate + Orthophosphate (R00762, EC 3.1.3.11). Catalysed by fructose-1,6-bisphosphatase II / sedoheptulose-1,7-bisphosphatase: glpX (FLP30_06055).
* D-Erythrose 4-phosphate + Glycerone phosphate <=> Sedoheptulose 1,7-bisphosphate. Sedoheptulose 1,7-bisphosphate <=> Glycerone phosphate + D-Erythrose 4-phosphate (R01829, EC 4.1.2.13). Catalysed by fructose-bisphosphate aldolase, class I: FLP30_02545.
* Sedoheptulose 1,7-bisphosphate <=> Sedoheptulose 7-phosphate. Sedoheptulose 1,7-bisphosphate + H2O <=> Sedoheptulose 7-phosphate + Orthophosphate (R01845, EC 3.1.3.11, 3.1.3.37). Catalysed by fructose-1,6-bisphosphatase II / sedoheptulose-1,7-bisphosphatase: glpX.
* D-Ribose 5-phosphate <=> D-Ribulose 5-phosphate (R01056, EC 5.3.1.6). Catalysed by ribose 5-phosphate isomerase A: rpiA (FLP30_06445).
* 5-Aminopentanoate <=> 5-Oxopentanoate. 5-Aminopentanoate + 2-Oxoglutarate <=> 5-Oxopentanoate + L-Glutamate (R02274, EC 2.6.1.48). Catalysed by 4-aminobutyrate aminotransferase / (S)-3-amino-2-methylpropionate transaminase / 5-aminovalerate transaminase: gabT (FLP30_05370).
* 5-Oxopentanoate <=> Glutarate. 5-Oxopentanoate + NAD+ + H2O <=> Glutarate + NADH + H+ (R02401, EC 1.2.1.20). Catalysed by succinate-semialdehyde dehydrogenase / glutarate-semialdehyde dehydrogenase: FLP30_03060, FLP30_05570, FLP30_06835, FLP30_11530, FLP30_11635.
* Glycine <=> L-Serine. 5,10-Methylenetetrahydrofolate + Glycine + H2O <=> Tetrahydrofolate + L-Serine (R00945, EC 2.1.2.1). Catalysed by glycine hydroxymethyltransferase: FLP30_08225.
* Hydroxypyruvate <=> D-Glycerate. D-Glycerate + NAD+ <=> Hydroxypyruvate + NADH + H+ (R01388, EC 1.1.1.81). Catalysed by glyoxylate/hydroxypyruvate reductase: FLP30_02090.
* D-Glycerate <=> 2-Phospho-D-glycerate. D-Glycerate + ATP <=> 2-Phospho-D-glycerate + ADP (R08572, EC 2.7.1.165). Catalysed by glycerate 2-kinase: FLP30_09310.
* 2-Phospho-D-glycerate <=> Phosphoenolpyruvate. 2-Phospho-D-glycerate <=> Phosphoenolpyruvate + H2O (R00658, EC 4.2.1.11). Catalysed by enolase 1/2/3: FLP30_12350.
* Acetate <=> Acetyl-CoA. ATP + Acetate + CoA <=> AMP + Diphosphate + Acetyl-CoA (R00235, EC 6.2.1.1). Catalysed by acetyl-CoA synthetase: acs (FLP30_01565), acs (FLP30_07400).
* 10-Formyltetrahydrofolate <=> 5,10-Methenyltetrahydrofolate. 5,10-Methenyltetrahydrofolate + H2O <=> 10-Formyltetrahydrofolate + H+ (R01655, EC 3.5.4.9). Catalysed by methylenetetrahydrofolate dehydrogenase (NADP+) / methenyltetrahydrofolate cyclohydrolase: folD (FLP30_07150), folD (FLP30_07285).
* 5,10-Methenyltetrahydrofolate <=> 5,10-Methylenetetrahydrofolate. 5,10-Methylenetetrahydrofolate + NADP+ <=> 5,10-Methenyltetrahydrofolate + NADPH (R01220, EC 1.5.1.5). Catalysed by methylenetetrahydrofolate dehydrogenase (NADP+) / methenyltetrahydrofolate cyclohydrolase: folD.
* 5,10-Methylenetetrahydrofolate <=> 5-Methyltetrahydrofolate. 5-Methyltetrahydrofolate + NAD+ <=> 5,10-Methylenetetrahydrofolate + NADH + H+ (R07168, EC 1.5.1.54). Catalysed by methylenetetrahydrofolate reductase (NADH): metF (FLP30_06295).
* 5-Aminopentanal <=> 5-Aminopentanoate. 5-Aminopentanal + NAD+ + H2O <=> 5-Aminopentanoate + NADH + H+ (R12215, EC 1.2.1.19). Catalysed by aminobutyraldehyde dehydrogenase: FLP30_06690.
* L-Aspartate <=> 4-Phospho-L-aspartate. ATP + L-Aspartate <=> ADP + 4-Phospho-L-aspartate (R00480, EC 2.7.2.4). Catalysed by aspartate kinase: FLP30_12215.
* cis,cis-Muconate <=> (S)-5-Oxo-2,5-dihydrofuran-2-acetate (R06989, EC 5.5.1.1). Catalysed by muconate cycloisomerase: FLP30_09690.
* (Z)-But-2-ene-1,2,3-tricarboxylate <=> (2S,3R)-3-Hydroxybutane-1,2,3-tricarboxylate. (2S,3R)-3-Hydroxybutane-1,2,3-tricarboxylate <=> (Z)-But-2-ene-1,2,3-tricarboxylate + H2O (R04425, EC 4.2.1.99). Catalysed by aconitate hydratase 2 / 2-methylisocitrate dehydratase: FLP30_11125; aconitate hydratase A / 2-methylisocitrate dehydratase: acnA.
* Glycolate <=> Glyoxylate. Glycolate + NADP+ <=> Glyoxylate + NADPH + H+ (R00465, EC 1.1.1.79). Catalysed by glyoxylate/hydroxypyruvate reductase: FLP30_02090.
* Glycolate <=> Glyoxylate. Glycolate + Oxygen <=> Glyoxylate + Hydrogen peroxide (R00475, EC 1.1.3.15). Catalysed by glycolate dehydrogenase FAD-linked subunit: FLP30_07465; glycolate dehydrogenase iron-sulfur subunit: glcF (FLP30_07475).
* Glycolate <=> Glyoxylate. Glycolate + Acceptor <=> Glyoxylate + Reduced acceptor (R00476, EC 1.1.99.14). Catalysed by glycolate dehydrogenase FAD-linked subunit: FLP30_07465; glycolate dehydrogenase iron-sulfur subunit: glcF.
* Succinate <=> Succinyl-CoA. Succinyl-CoA + Acetate <=> Acetyl-CoA + Succinate (R10343, EC 2.8.3.18). Catalysed by succinyl-CoA:acetate CoA-transferase: FLP30_09595, FLP30_12465.
* Pyruvate <=> Acetyl-CoA. Pyruvate + CoA + NAD+ <=> Acetyl-CoA + CO2 + NADH + H+ (R00209, EC 1.2.1.104). Catalysed by pyruvate dehydrogenase E1 component subunit alpha: pdhA (FLP30_11775); pyruvate dehydrogenase E1 component subunit beta: FLP30_11780; pyruvate dehydrogenase E2 component (dihydrolipoyllysine-residue acetyltransferase): FLP30_04115.
* Succinate semialdehyde <=> Succinate. Succinate semialdehyde + NAD+ + H2O <=> Succinate + NADH + H+ (R00713, EC 1.2.1.16). Catalysed by succinate-semialdehyde dehydrogenase / glutarate-semialdehyde dehydrogenase: FLP30_03060, FLP30_05570, FLP30_06835, FLP30_11530, FLP30_11635.
* Succinate semialdehyde <=> Succinate. Succinate semialdehyde + NADP+ + H2O <=> Succinate + NADPH + H+ (R00714, EC 1.2.1.16, 1.2.1.79). Catalysed by succinate-semialdehyde dehydrogenase / glutarate-semialdehyde dehydrogenase: FLP30_03060, FLP30_05570, FLP30_06835, FLP30_11530, FLP30_11635.
* 3-Methyl-cis,cis-hexadienedioate <=> 3-Methylmuconolactone (R09229, EC 5.5.1.1). Catalysed by muconate cycloisomerase: FLP30_09690.
* L-Glutamate <=> L-Glutamine. 2 L-Glutamate + NADP+ <=> L-Glutamine + 2-Oxoglutarate + NADPH + H+ (R00114, EC 1.4.1.13). Catalysed by glutamate synthase (NADPH) large chain: gltB; glutamate synthase (NADPH) small chain: FLP30_07975.
* 2-Oxoglutarate <=> Succinyl-CoA. 2-Oxoglutarate + CoA + NAD+ <=> Succinyl-CoA + CO2 + NADH + H+ (R08549, EC 1.2.1.105). Catalysed by 2-oxoglutarate dehydrogenase E2 component (dihydrolipoamide succinyltransferase): odhB (FLP30_01310).
* L-Glutamate <=> 4-Aminobutanoate. L-Glutamate <=> 4-Aminobutanoate + CO2 (R00261, EC 4.1.1.15). Catalysed by glutamate decarboxylase: FLP30_01645.
* 4-Aminobutanoate <=> Succinate semialdehyde. 4-Aminobutanoate + 2-Oxoglutarate <=> Succinate semialdehyde + L-Glutamate (R01648, EC 2.6.1.19). Catalysed by 4-aminobutyrate aminotransferase / (S)-3-amino-2-methylpropionate transaminase / 5-aminovalerate transaminase: gabT.
* 5-Aminolevulinate <=> Porphobilinogen. 2 5-Aminolevulinate <=> Porphobilinogen + 2 H2O (R00036, EC 4.2.1.24). Catalysed by porphobilinogen synthase: hemB (FLP30_08215).
* Porphobilinogen <=> Hydroxymethylbilane. 4 Porphobilinogen + H2O <=> Hydroxymethylbilane + 4 Ammonia (R00084, EC 2.5.1.61). Catalysed by hydroxymethylbilane synthase: hemC (FLP30_01155).
* Uroporphyrinogen III <=> Precorrin 2. 2 S-Adenosyl-L-methionine + Uroporphyrinogen III <=> 2 S-Adenosyl-L-homocysteine + Precorrin 2 (R03194, EC 2.1.1.107). Catalysed by uroporphyrin-III C-methyltransferase / precorrin-2 dehydrogenase / sirohydrochlorin ferrochelatase: cobA (FLP30_06745).
* Precorrin 2 <=> Sirohydrochlorin. Precorrin 2 + NAD+ <=> Sirohydrochlorin + NADH + H+ (R03947, EC 1.3.1.76). Catalysed by uroporphyrin-III C-methyltransferase / precorrin-2 dehydrogenase / sirohydrochlorin ferrochelatase: cobA.
* 3-Phospho-D-glycerate <=> 3-Phosphonooxypyruvate. 3-Phospho-D-glycerate + NAD+ <=> 3-Phosphonooxypyruvate + NADH + H+ (R01513, EC 1.1.1.95). Catalysed by D-3-phosphoglycerate dehydrogenase / 2-oxoglutarate reductase: serA (FLP30_11905).
* L-Serine <=> O-Acetyl-L-serine. L-Serine + Acetyl-CoA <=> O-Acetyl-L-serine + CoA (R00586, EC 2.3.1.30). Catalysed by serine O-acetyltransferase: cysE (FLP30_09475).
* Hydrogen sulfide + O-Acetyl-L-serine <=> Acetate + L-Cysteine. O-Acetyl-L-serine + Hydrogen sulfide <=> L-Cysteine + Acetate (R00897, EC 2.5.1.47). Catalysed by cysteine synthase: cysK (FLP30_01385), FLP30_02650.
* L-Serine <=> 5,10-Methylenetetrahydromethanopterin. L-Serine + 5,6,7,8-Tetrahydromethanopterin <=> 5,10-Methylenetetrahydromethanopterin + Glycine + H2O (R09099, EC 2.1.2.1). Catalysed by glycine hydroxymethyltransferase: FLP30_08225.
* S-(Hydroxymethyl)glutathione <=> S-Formylglutathione. S-(Hydroxymethyl)glutathione + NAD+ <=> S-Formylglutathione + NADH + H+ (R06983, EC 1.1.1.284). Catalysed by S-(hydroxymethyl)glutathione dehydrogenase / alcohol dehydrogenase: FLP30_11395.
* S-Formylglutathione <=> Formate. S-Formylglutathione + H2O <=> Formate + Glutathione (R00527, EC 3.1.2.12). Catalysed by S-formylglutathione hydrolase: fghA (FLP30_00080).
* Methylamine <=> N-Methyl-L-glutamate. Methylamine + L-Glutamate <=> Ammonia + N-Methyl-L-glutamate (R01586, EC 2.1.1.21). Catalysed by methylamine---glutamate N-methyltransferase subunit B: FLP30_07210; methylamine---glutamate N-methyltransferase subunit C: FLP30_07215.
* Ammonia <=> L-Glutamine. ATP + L-Glutamate + Ammonia <=> ADP + Orthophosphate + L-Glutamine (R00253, EC 6.3.1.2). Catalysed by glutamine synthetase: glnA (FLP30_01945), glnT (FLP30_07220), FLP30_09655.
* 3'-Phosphoadenylyl sulfate <=> Adenylyl sulfate. 3'-Phosphoadenylyl sulfate + H2O <=> Adenylyl sulfate + Orthophosphate (R00508, EC 3.1.3.7). Catalysed by 3'(2'), 5'-bisphosphate nucleotidase: cysQ (FLP30_01515).
* O-Succinyl-L-homoserine + Hydrogen sulfide <=> L-Homocysteine + Succinate (R01288, EC 2.5.1.-). Catalysed by O-succinylhomoserine sulfhydrylase: metZ (FLP30_09410).
* Carbamoyl phosphate <=> Ammonia + CO2. ATP + Ammonia + HCO3- <=> ADP + Carbamoyl phosphate + H2O (R00150, EC 2.7.2.2). Catalysed by carbamate kinase: arcC (FLP30_09750).
* D-Glucose 1-phosphate <=> UDP-glucose. UTP + D-Glucose 1-phosphate <=> Diphosphate + UDP-glucose (R00289, EC 2.7.7.9). Catalysed by UTP--glucose-1-phosphate uridylyltransferase: galU (FLP30_12255).
* O-Phospho-L-serine <=> L-Serine. O-Phospho-L-serine + H2O <=> L-Serine + Orthophosphate (R00582, EC 3.1.3.3). Catalysed by phosphoserine phosphatase: serB (FLP30_08250).
* Ethanol <=> Acetaldehyde. Ethanol + NAD+ <=> Acetaldehyde + NADH + H+ (R00754, EC 1.1.1.1). Catalysed by S-(hydroxymethyl)glutathione dehydrogenase / alcohol dehydrogenase: FLP30_11395; alcohol dehydrogenase, propanol-preferring: FLP30_01070.
* D-Fructose 1-phosphate <=> Glycerone phosphate. D-Fructose 1-phosphate <=> Glycerone phosphate + D-Glyceraldehyde (R02568, EC 4.1.2.13). Catalysed by fructose-bisphosphate aldolase, class I: FLP30_02545.
* Pyridoxamine <=> Pyridoxal. Pyridoxamine + H2O + Oxygen <=> Pyridoxal + Ammonia + Hydrogen peroxide (R01710, EC 1.4.3.5). Catalysed by pyridoxamine 5'-phosphate oxidase: pdxH (FLP30_12100).
* Pyridoxine <=> Pyridoxal. Pyridoxine + Oxygen <=> Pyridoxal + Hydrogen peroxide (R01711, EC 1.4.3.5). Catalysed by pyridoxamine 5'-phosphate oxidase: pdxH.
* L-Homoserine <=> L-Aspartate 4-semialdehyde. L-Homoserine + NAD+ <=> L-Aspartate 4-semialdehyde + NADH + H+ (R01773, EC 1.1.1.3). Catalysed by homoserine dehydrogenase: FLP30_06060.
* L-Homoserine <=> L-Aspartate 4-semialdehyde. L-Homoserine + NADP+ <=> L-Aspartate 4-semialdehyde + NADPH + H+ (R01775, EC 1.1.1.3). Catalysed by homoserine dehydrogenase: FLP30_06060.
* L-Homoserine <=> O-Succinyl-L-homoserine. Succinyl-CoA + L-Homoserine <=> CoA + O-Succinyl-L-homoserine (R01777, EC 2.3.1.46). Catalysed by homoserine O-acetyltransferase/O-succinyltransferase: FLP30_01925.
* 4-Hydroxyphenylacetate <=> 3,4-Dihydroxyphenylacetate. 4-Hydroxyphenylacetate + Oxygen + NADH + H+ <=> 3,4-Dihydroxyphenylacetate + NAD+ + H2O (R02698, EC 1.14.14.9). Catalysed by flavin reductase (NADH): FLP30_06635.
* N-Succinyl-LL-2,6-diaminoheptanedioate <=> LL-2,6-Diaminoheptanedioate. N-Succinyl-LL-2,6-diaminoheptanedioate + H2O <=> Succinate + LL-2,6-Diaminoheptanedioate (R02734, EC 3.5.1.18). Catalysed by succinyl-diaminopimelate desuccinylase: dapE (FLP30_01760).
* meso-2,6-Diaminoheptanedioate <=> L-Lysine. meso-2,6-Diaminoheptanedioate <=> L-Lysine + CO2 (R00451, EC 4.1.1.20). Catalysed by diaminopimelate decarboxylase: lysA (FLP30_01050).
* 3-Chloro-cis,cis-muconate <=> Protoanemonin. 3-Chloro-cis,cis-muconate <=> Protoanemonin + Hydrochloric acid + CO2 (R05390, EC 5.5.1.1). Catalysed by muconate cycloisomerase: FLP30_09690.
* 2,3,4,5-Tetrahydrodipicolinate <=> N-Succinyl-2-L-amino-6-oxoheptanedioate. Succinyl-CoA + 2,3,4,5-Tetrahydrodipicolinate + H2O <=> CoA + N-Succinyl-2-L-amino-6-oxoheptanedioate (R04365, EC 2.3.1.117). Catalysed by 2,3,4,5-tetrahydropyridine-2,6-dicarboxylate N-succinyltransferase: dapD (FLP30_01765).
* N-Succinyl-LL-2,6-diaminoheptanedioate <=> N-Succinyl-2-L-amino-6-oxoheptanedioate. N-Succinyl-LL-2,6-diaminoheptanedioate + 2-Oxoglutarate <=> N-Succinyl-2-L-amino-6-oxoheptanedioate + L-Glutamate (R04475, EC 2.6.1.17). Catalysed by N-succinyldiaminopimelate aminotransferase: FLP30_01955.
* 4-Methylmuconolactone <=> 3-Methyl-cis,cis-hexadienedioate (R05300, EC 5.5.1.1). Catalysed by muconate cycloisomerase: FLP30_09690.
* trans-3-Chloro-2-propene-1-ol <=> trans-3-Chloroallyl aldehyde. trans-3-Chloro-2-propene-1-ol + NAD+ <=> trans-3-Chloroallyl aldehyde + NADH + H+ (R05233, EC 1.1.1.1). Catalysed by S-(hydroxymethyl)glutathione dehydrogenase / alcohol dehydrogenase: FLP30_11395; alcohol dehydrogenase, propanol-preferring: FLP30_01070.
* cis-3-Chloro-2-propene-1-ol <=> cis-3-Chloroallyl aldehyde. cis-3-Chloro-2-propene-1-ol + NAD+ <=> cis-3-Chloroallyl aldehyde + NADH + H+ (R05234, EC 1.1.1.1). Catalysed by S-(hydroxymethyl)glutathione dehydrogenase / alcohol dehydrogenase: FLP30_11395; alcohol dehydrogenase, propanol-preferring: FLP30_01070.
* Urea-1-carboxylate <=> CO2. Urea-1-carboxylate + H2O <=> 2 CO2 + 2 Ammonia (R00005, EC 3.5.1.54). Catalysed by allophanate hydrolase: atzF (FLP30_07720).
* 1-Hydroxymethylnaphthalene <=> 1-Naphthaldehyde. 1-Hydroxymethylnaphthalene + NAD+ <=> 1-Naphthaldehyde + NADH + H+ (R06917, EC 1.1.1.1). Catalysed by S-(hydroxymethyl)glutathione dehydrogenase / alcohol dehydrogenase: FLP30_11395; alcohol dehydrogenase, propanol-preferring: FLP30_01070.
* (2-Naphthyl)methanol <=> 2-Naphthaldehyde. (2-Naphthyl)methanol + NAD+ <=> 2-Naphthaldehyde + NADH + H+ (R06927, EC 1.1.1.1). Catalysed by S-(hydroxymethyl)glutathione dehydrogenase / alcohol dehydrogenase: FLP30_11395; alcohol dehydrogenase, propanol-preferring: FLP30_01070.
* Phenylacetonitrile <=> Phenylacetic acid. Phenylacetonitrile + 2 H2O <=> Phenylacetic acid + Ammonia (R07855, EC 3.5.5.1). Catalysed by nitrilase: FLP30_07845.
* Benzonitrile <=> Benzoate. Benzonitrile + 2 H2O <=> Benzoate + Ammonia (R05591, EC 3.5.5.1). Catalysed by nitrilase: FLP30_07845.
* Trinitrotoluene <=> 4-Hydroxylamino-2,6-dinitrotoluene. Trinitrotoluene + 2 NADPH + 2 H+ <=> 4-Hydroxylamino-2,6-dinitrotoluene + 2 NADP+ + H2O (R08014, EC 1.-.-.-). Catalysed by nitroreductase / dihydropteridine reductase: nfsB (FLP30_07900).
* Trinitrotoluene <=> 4-Hydroxylamino-2,6-dinitrotoluene. Trinitrotoluene + 2 NADH + 2 H+ <=> 4-Hydroxylamino-2,6-dinitrotoluene + 2 NAD+ + H2O (R08017, EC 1.-.-.-). Catalysed by nitroreductase / dihydropteridine reductase: nfsB.
* Trinitrotoluene <=> 2-Hydroxylamino-4,6-dinitrotoluene. Trinitrotoluene + 2 NADH + 2 H+ <=> 2-Hydroxylamino-4,6-dinitrotoluene + 2 NAD+ + H2O (R08042, EC 1.-.-.-). Catalysed by nitroreductase / dihydropteridine reductase: nfsB.
* 3-Fluoro-cis,cis-muconate <=> 4-Fluoromuconolactone (R08116, EC 5.5.1.1). Catalysed by muconate cycloisomerase: FLP30_09690.
* Guanidine <=> Carboxyguanidine. ATP + Guanidine + HCO3- <=> ADP + Orthophosphate + Carboxyguanidine (R13626, EC 6.3.4.26). Catalysed by urea/guanidine carboxylase: uca (FLP30_07715).

Other genes on the map
* prpB (FLP30_07395): methylisocitrate lyase [K03417; EC 4.1.3.30]

Modules complete in this genome
* Pentose phosphate pathway, oxidative phase, glucose-6P => ribulose-5P (M00006)
* Pentose phosphate pathway, non-oxidative phase, fructose-6P => ribose-5P (M00007)
* Phosphate acetyltransferase-acetate kinase pathway, acetyl-CoA => acetate (M00579)
* CAM (Crassulacean acid metabolism), light (M00169)
* Methylcitrate cycle (M00982)

Related pathways
* Glycolysis / Gluconeogenesis; Citrate cycle (TCA cycle); Pentose phosphate pathway; Fructose and mannose metabolism; Ascorbate and aldarate metabolism; Purine metabolism; Glycine, serine and threonine metabolism; Lysine biosynthesis; Lysine degradation; Tyrosine metabolism; Phenylalanine metabolism; Benzoate degradation; Furfural degradation; Inositol phosphate metabolism; Pyruvate metabolism; Toluene degradation; Chloroalkane and chloroalkene degradation; Naphthalene degradation; Glyoxylate and dicarboxylate metabolism; Nitrotoluene degradation; Styrene degradation; Methane metabolism; Carbon fixation by Calvin cycle; Other carbon fixation pathways; Vitamin B6 metabolism; Nicotinate and nicotinamide metabolism; Atrazine degradation; Nitrogen metabolism; Sulfur metabolism
